One subsystem of Gut microbiome atlas model msp_0157, a genome-scale metabolic model of Klebsiella aerogenes (metagenomic species pangenome msp_0157): 45 reactions.
The model file names no subsystems; reactions are grouped by the subsystem or pathway that their identifiers have in BiGG, VMH, KEGG or MetaCyc, so a group may be only a fragment of its pathway.

reaction | equation | compartment | EC | gene rule | PMID
5-Aminolevulinate hydro-lyase(adding 5-aminolevulinate and | 2 5-Aminolevulinate → 2 H2O + H+ + Porphobilinogen | cytosol | 4.2.1.24 | - | -
Porphobilinogen ammonia-lyase (polymerizing) | H2O + 4 Porphobilinogen → 4 NH3 + Hydroxymethylbilane | cytosol | 2.5.1.61, 4.3.1.8 | - | -
Hydroxymethylbilane hydro-lyase(cyclizing) | Hydroxymethylbilane ⇌ H2O + UroporphyrinogenIII | cytosol | 4.2.1.75 | - | -
Uroporphyrinogen-III carboxy-lyase | 4 H+ + UroporphyrinogenIII ⇌ 4 CO2 + CoproporphyrinogenIII | cytosol | 4.1.1.37 | - | -
coproporphyrinogen-III:S-adenosyl-L-methionine | 2 S-Adenosyl-L-methionine + CoproporphyrinogenIII ⇌ 2 CO2 + 2 L-Methionine + ProtoporphyrinogenIX + 2 5'-Deoxyadenosine | cytosol | 1.3.99.22 | - | -
Protoporphyrinogen-IX:oxygen oxidoreductase | 3 O2 + 2 ProtoporphyrinogenIX → 6 H2O + 2 Protoporphyrin | cytosol | 1.3.3.4 | - | -
Protoporphyrin ferro-lyase | Protoporphyrin + Fe2+ → Heme + 2 H+ | cytosol | 4.99.1.1 | - | -
Fe(II):oxygen oxidoreductase | O2 + 4 H+ + 4 Fe2+ → 2 H2O + 4 fe3 | cytosol | 1.16.3.1 | - | -
(S)-4-Amino-5-oxopentanoate 4,5-aminomutase | 5-Aminolevulinate ⇌ L-Glutamate1-semialdehyde | cytosol | 5.4.3.8 | - | -
L-glutamate-semialdehyde: NADP+ | NADPH + H+ + L-Glutamyl-tRNA-Glu ⇌ NADP + L-Glutamate1-semialdehyde + tRNA-Glu | cytosol | 1.2.1.70 | - | -
L-Glutamate:tRNA(Glu) ligase (AMP-forming) | ATP + L-Glutamate + H+ + tRNA-Glu → PPi + AMP + L-Glutamyl-tRNA-Glu | cytosol | 6.1.1.17, 6.1.1.24 | - | -
Bilirubin:NAD+ oxidoreductase | NADH + H+ + Biliverdin → NAD + Bilirubin | cytosol | 1.3.1.24 | - | -
Bilirubin:NADP+ oxidoreductase | NADPH + H+ + Biliverdin → NADP + Bilirubin | cytosol | 1.3.1.24 | - | -
Nicotinate-nucleotide:dimethylbenzimidazole | Nicotinate ribonucleotide + Dimethylbenzimidazole ⇌ H+ + Niacin + alpha-Ribazole 5'-phosphate | cytosol | 2.4.2.21 | - | -
alpha-ribazole 5-phosphate phosphatase | H2O + alpha-Ribazole 5'-phosphate → Phosphate + H+ + alpha-Ribazole | cytosol | 3.1.3.73 | - | -
Adenosylcobalamin 5'-phosphate synthase | alpha-Ribazole + Adenosylcobinamide-GDP ⇌ GMP + Calomide | cytosol | 2.7.8.26 | - | -
cob(I)alamin adenosyltransferase | ATP + Cbl ⇌ Calomide + Triphosphate | cytosol | 2.5.1.17 | - | -
ATP:cob(I)yrinic acid-a,c-diamide Cobeta-adenosyltransferase | Triphosphate + Adenosyl cobyrinate diamide → ATP + Cob(I)yrinate diamide | cytosol | 2.5.1.17 | - | -
ATP:cobinamide Cobeta-adenosyltransferase | Triphosphate + Adenosyl cobinamide → ATP + Cobinamide | cytosol | 2.5.1.17 | - | -
Uroporphyrinogen I carboxy-lyase | 4 H+ + UroporphyrinogenI ⇌ 4 CO2 + CoproporphyrinogenI | cytosol | 4.1.1.37 | - | -
precorrin-6Y:NADP+ oxidoreductase | NADP + Precorrin 6B ⇌ NADPH + H+ + Precorrin 6A | cytosol | 1.3.1.54 | - | -
adenosylcobyric acid synthase (glutamine-hydrolysing) | 4 H2O + 4 ATP + 4 L-Glutamine + Adenosyl cobyrinate diamide ⇌ 4 ADP + 4 Phosphate + 4 L-Glutamate + 4 H+ + Adenosylcobyric acid | cytosol | 6.3.5.10 | - | -
rxn06887 | 2 H2O + 2 ATP + 2 L-Glutamine + Hydrogenobyrinate ⇌ 2 ADP + 2 Phosphate + 2 L-Glutamate + 2 H+ + Hydrogenobyrinate diamide | cytosol | 6.3.5.9 | - | -
rxn06979 | 2 H2O + 2 ATP + 2 L-Glutamine + Cobyrinate ⇌ 2 ADP + 2 Phosphate + 2 L-Glutamate + 2 H+ + Cob(II)yrinate diamide | cytosol | 6.3.1.- | - | -
cobaltochelatase | H2O + ATP + Co2+ + Hydrogenobyrinate diamide ⇌ ADP + Phosphate + 2 H+ + Cob(II)yrinate diamide | cytosol | 6.6.1.2 | - | -
adenosylcobyric acid:(R)-1-aminopropan-2-yl phosphate ligase | ATP + (R)-1-Aminopropan-2-yl phosphate + Adenosylcobyric acid ⇌ ADP + Phosphate + 2 H+ + Adenosyl cobinamide phosphate | cytosol | 6.3.1.10 | - | -
Adenosyl cobinamide kinase | ADP + H+ + Adenosyl cobinamide phosphate → ATP + Adenosyl cobinamide | cytosol | 2.7.1.156 | - | -
adenosylcobyric acid:(R)-1-aminopropan-2-ol ligase (ADP-forming) | ADP + Phosphate + H+ + Adenosyl cobinamide → ATP + 1-Aminopropan-2-ol + Adenosylcobyric acid | cytosol | 6.3.1.10 | - | -
Adenosyl cobinamide phosphate guanyltransferase | GTP + H+ + Adenosyl cobinamide phosphate ⇌ PPi + Adenosylcobinamide-GDP | cytosol | 2.7.7.62 | - | -
rxn04413 | GDP + H+ + Adenosyl cobinamide phosphate → GTP + Adenosyl cobinamide | cytosol | 2.7.1.156 | - | -
sirohydrochlorin cobalt-lyase | Cobalt-precorrin 2 → 2 H+ + Co2+ + Sirohydrochlorin | cytosol | 4.99.1.3 | - | -
precorrin-6A reductase | NADPH + H+ + Cobalt-precorrin 6 ⇌ NADP + Cobalt-precorrin 6B | cytosol | 1.3.1.54 | - | -
precorrin-8X methylmutase | Cobalt-precorrin 8 ⇌ Cobyrinate | cytosol | 5.4.1.2 | - | -
L-threonine-O-3-phosphate carboxy-lyase | H+ + L-Threonine phosphate → CO2 + (R)-1-Aminopropan-2-yl phosphate | cytosol | 4.1.1.81 | - | -
S-Adenosyl-L-methionine:precorrin-4 C20-methyltransferase | S-Adenosyl-L-methionine + H+ + Precorrin 2 ⇌ S-Adenosyl-homocysteine + Precorrin 3A | cytosol | 2.1.1.130 | - | -
S-adenosyl-L-methionine:magnesium-protoporphyrin-IX | S-Adenosyl-L-methionine + Mg-protoporphyrin IX ⇌ S-Adenosyl-homocysteine + Mg-Protoporphyrin IX 13-monomethyl ester | cytosol | 2.1.1.11 | - | -
S-Adenosyl-L-methionine:1-precorrin-6Y C5,15-methyltransferase | 2 S-Adenosyl-L-methionine + Precorrin 6B ⇌ CO2 + 2 S-Adenosyl-homocysteine + 2 H+ + Precorrin 8 | cytosol | 2.1.1.132 | - | -
S-Adenosyl-L-methionine:precorrin-3B C17-methyltransferase | S-Adenosyl-L-methionine + Precorrin 3B ⇌ S-Adenosyl-homocysteine + 2 H+ + Precorrin 4 | cytosol | 2.1.1.131 | - | -
S-adenosyl-L-methionine:precorrin-4 C11 methyltransferase | S-Adenosyl-L-methionine + Precorrin 4 ⇌ S-Adenosyl-homocysteine + H+ + Precorrin 5 | cytosol | 2.1.1.133 | - | -
precorrin-3B C17-methyltransferase | S-Adenosyl-L-methionine + Cobalt-precorrin 3 ⇌ S-Adenosyl-homocysteine + H+ + Cobalt-precorrin 4 | cytosol | 2.1.1.131 | - | -
cobalt-precorrin-4 methyltransferase | S-Adenosyl-L-methionine + Cobalt-precorrin 4 ⇌ S-Adenosyl-homocysteine + Cobalt-precorrin 5 | cytosol | 2.1.1.133 | - | -
rxn07587 | S-Adenosyl-homocysteine + H+ + Cobalt-precorrin 6 → S-Adenosyl-L-methionine + Cobalt-precorrin 5B | cytosol | 2.1.1.195 | - | -
S-adenosyl-L-methionine:cobalt-factor-II C20-methyltransferase | S-Adenosyl-L-methionine + Cobalt-precorrin 2 ⇌ S-Adenosyl-homocysteine + Cobalt-factor III | cytosol | 2.1.1.151 | - | -
rxn07586 | H+ + Acetaldehyde + Cobalt-precorrin 5B → H2O + Cobalt-precorrin 5 | cytosol | 3.7.1.12 | - | -
Precorrin 8X 11,12-methylmutase | H+ + Precorrin 8 ⇌ Hydrogenobyrinate | cytosol | 5.4.1.2 | - | -

Subsystem: Porphyrin and chlorophyll metabolism